Purine metabolism in an organism or community that the file does not name
Subsystem of bin20.fa_assembly.RAST.mdl (vicru93/Community-scale-metabolic-modelling-in-AD), a genome-scale metabolic model of an organism or community that the file does not name. It holds 50 reactions and 75 genes.
The model file names no subsystems; reactions are grouped by the subsystem or pathway that their identifiers have in BiGG, VMH, KEGG or MetaCyc, so a group may be only a fragment of its pathway.

1. guanosine-3',5'-bis(diphosphate) 3'-diphosphohydrolase, EC 3.1.7.2
   H2O + Guanosine 3',5'-bis(diphosphate) => PPi + GDP  (cytosol)
   Genes: bin20.fa_assembly.RAST.CDS.950
   Rhea 14256, 14254; KEGG R00336; MetaNetX MNXR103109

2. ATP:AMP phosphotransferase, EC 2.7.4.3
   ATP + AMP + H+ <=> 2 ADP  (cytosol)
   Genes: bin20.fa_assembly.RAST.CDS.1610 and bin20.fa_assembly.RAST.CDS.1327 and bin20.fa_assembly.RAST.CDS.1610_mRNA and bin20.fa_assembly.RAST.CDS.1327_mRNA
   Rhea 12976; KEGG R00127; MetaNetX MNXR95450

3. Adenine aminohydrolase, EC 3.5.4.2
   H2O + H+ + Adenine => NH3 + HYXN  (cytosol)
   Genes: bin20.fa_assembly.RAST.CDS.3847_mRNA and bin20.fa_assembly.RAST.CDS.90_mRNA and bin20.fa_assembly.RAST.CDS.3847 and bin20.fa_assembly.RAST.CDS.90
   Rhea 23691, 23689; KEGG R01244; MetaNetX MNXR95443

4. IMP:diphosphate phospho-D-ribosyltransferase, EC 2.4.2.8
   PRPP + HYXN => PPi + H+ + IMP  (cytosol)
   Genes: bin20.fa_assembly.RAST.CDS.1326 and bin20.fa_assembly.RAST.CDS.1326_mRNA
   Rhea 17976, 17975; KEGG R01132; MetaNetX MNXR100752

5. IMP:L-aspartate ligase (GDP-forming), EC 6.3.4.4
   GTP + L-Aspartate + IMP => Phosphate + GDP + 2 H+ + Adenylosuccinate  (cytosol)
   Genes: bin20.fa_assembly.RAST.CDS.3611_mRNA and bin20.fa_assembly.RAST.CDS.3611
   Rhea 15756, 15754; KEGG R01135; MetaNetX MNXR140004, MNXR95495

6. N6-(1,2-dicarboxyethyl)AMP AMP-lyase (fumarate-forming), EC 4.3.2.2
   Adenylosuccinate <=> AMP + Fumarate  (cytosol)
   Genes: bin20.fa_assembly.RAST.CDS.816 or bin20.fa_assembly.RAST.CDS.816
   Rhea 16856; KEGG R01083; MetaNetX MNXR140008, MNXR95493

7. 1-(5'-Phosphoribosyl)-5-amino-4-(N-succinocarboxamide)-imidazole AMP-lyase, EC 4.3.2.2
   SAICAR <=> H+ + Fumarate + AICAR  (cytosol)
   Genes: bin20.fa_assembly.RAST.CDS.816
   Rhea 23923; KEGG R04559; MetaNetX MNXR95494, MNXR108966

8. 1-(5'-Phosphoribosyl)-5-amino-4-imidazolecarboxamide:pyrophosphate phosphoribosyltransferase, EC 2.4.2.7
   PPi + H+ + AICAR <=> PRPP + 5-Amino-4-imidazolecarboxyamide  (cytosol)
   Genes: bin20.fa_assembly.RAST.CDS.3725 and bin20.fa_assembly.RAST.CDS.3725_mRNA
   Rhea 31138; KEGG R04378; MetaNetX MNXR95483

9. AMP:diphosphate phospho-D-ribosyltransferase, EC 2.4.2.7, 2.4.2.8
   PRPP + Adenine => PPi + AMP + H+  (cytosol)
   Genes: bin20.fa_assembly.RAST.CDS.3725 and bin20.fa_assembly.RAST.CDS.3725_mRNA
   Rhea 16612; KEGG R00190; MetaNetX MNXR95482

10. 5-phosphoribosylamine:diphosphate phospho-alpha-D-ribosyltransferase (glutamate-amidating), EC 2.4.2.14
   H2O + L-Glutamine + PRPP => PPi + L-Glutamate + H+ + 5-Phosphoribosylamine  (cytosol)
   Genes: bin20.fa_assembly.RAST.CDS.3536 and bin20.fa_assembly.RAST.CDS.3536_mRNA
   Rhea 14908; KEGG R01072; MetaNetX MNXR100287

11. 5-Phospho-D-ribosylamine:glycine ligase (ADP-forming), EC 6.3.4.13
   ATP + Glycine + 5-Phosphoribosylamine => ADP + Phosphate + H+ + GAR  (cytosol)
   Genes: bin20.fa_assembly.RAST.CDS.3396_mRNA and bin20.fa_assembly.RAST.CDS.3396 and bin20.fa_assembly.RAST.CDS.3640 and bin20.fa_assembly.RAST.CDS.3640_mRNA
   Rhea 17456; KEGG R04144; MetaNetX MNXR103139

12. 10-Formyltetrahydrofolate:5'-phosphoribosylglycinamide formyltransferase, EC 2.1.2.2
   10-Formyltetrahydrofolate + GAR <=> H+ + Tetrahydrofolate + N-Formyl-GAR  (cytosol)
   Genes: bin20.fa_assembly.RAST.CDS.2833_mRNA and bin20.fa_assembly.RAST.CDS.2833
   Rhea 15056; KEGG R04325; MetaNetX MNXR139268

13. 10-Formyltetrahydrofolate:5'-phosphoribosyl-5-amino-4-imidazolecarboxamide formyltransferase, EC 2.1.2.3
   10-Formyltetrahydrofolate + AICAR <=> Tetrahydrofolate + FAICAR  (cytosol)
   Genes: bin20.fa_assembly.RAST.CDS.727
   Rhea 22195; KEGG R04560; MetaNetX MNXR139287

14. IMP 1,2-hydrolase (decyclizing), EC 2.1.2.3, 3.5.4.10
   H2O + IMP <=> FAICAR  (cytosol)
   Genes: bin20.fa_assembly.RAST.CDS.727
   Rhea 18448; KEGG R01127; MetaNetX MNXR100783

15. 5'-Phosphoribosylformylglycinamide:L-glutamine amido-ligase (ADP-forming), EC 6.3.5.3
   H2O + ATP + L-Glutamine + N-Formyl-GAR => ADP + Phosphate + L-Glutamate + H+ + 5'-Phosphoribosylformylglycinamidine  (cytosol)
   Genes: bin20.fa_assembly.RAST.CDS.1849_mRNA and bin20.fa_assembly.RAST.CDS.3207 and bin20.fa_assembly.RAST.CDS.3207_mRNA and bin20.fa_assembly.RAST.CDS.3208_mRNA and bin20.fa_assembly.RAST.CDS.3208 and bin20.fa_assembly.RAST.CDS.1849
   Rhea 17132; KEGG R04463; MetaNetX MNXR139278, MNXR108904

16. 2-(Formamido)-N1-(5-phosphoribosyl)acetamidine cyclo-ligase (ADP-forming), EC 6.3.3.1
   ATP + 5'-Phosphoribosylformylglycinamidine => ADP + Phosphate + H+ + AIR  (cytosol)
   Genes: bin20.fa_assembly.RAST.CDS.2037 and bin20.fa_assembly.RAST.CDS.2037_mRNA
   Rhea 23033, 23035; KEGG R04208; MetaNetX MNXR139261, MNXR108734

17. GMP:diphosphate 5-phospho-alpha-D-ribosyltransferase, EC 2.4.2.7, 2.4.2.8, 2.4.2.22
   PRPP + Guanine => PPi + H+ + GMP  (cytosol)
   Genes: (bin20.fa_assembly.RAST.CDS.1326 and bin20.fa_assembly.RAST.CDS.1326_mRNA) or (bin20.fa_assembly.RAST.CDS.3522 and bin20.fa_assembly.RAST.CDS.3522_mRNA and bin20.fa_assembly.RAST.CDS.2066_mRNA and bin20.fa_assembly.RAST.CDS.2066)
   Rhea 25427; KEGG R01229; MetaNetX MNXR100409

18. Guanosine 5'-monophosphate phosphohydrolase, EC 3.1.3.5
   H2O + GMP => Phosphate + Guanosine  (cytosol)
   Genes: (bin20.fa_assembly.RAST.CDS.1356_mRNA and bin20.fa_assembly.RAST.CDS.1356) or (bin20.fa_assembly.RAST.CDS.3764 and bin20.fa_assembly.RAST.CDS.796_mRNA and bin20.fa_assembly.RAST.CDS.3764_mRNA and bin20.fa_assembly.RAST.CDS.796)
   Rhea 27715, 27717; KEGG R01227; MetaNetX MNXR100381

19. ATP:guanosine 5'-phosphotransferase, EC 2.7.1.73
   ATP + Guanosine => ADP + H+ + GMP  (cytosol)
   Genes: bin20.fa_assembly.RAST.CDS.160
   Rhea 27713, 27711; KEGG R01228; MetaNetX MNXR100432

20. ATP:GMP phosphotransferase, EC 2.7.4.8
   ATP + H+ + GMP => ADP + GDP  (cytosol)
   Rhea 20783; KEGG R00332; MetaNetX MNXR100144

21. XMP:pyrophosphate phosphoribosyltransferase, EC 2.4.2.8, 2.4.2.22
   PRPP + XAN => PPi + H+ + XMP  (cytosol)
   Genes: bin20.fa_assembly.RAST.CDS.3522 and bin20.fa_assembly.RAST.CDS.3522_mRNA and bin20.fa_assembly.RAST.CDS.2066_mRNA and bin20.fa_assembly.RAST.CDS.2066
   Rhea 10802, 10803; KEGG R02142; MetaNetX MNXR138922, MNXR105243

22. Xanthosine-5'-phosphate:L-glutamine amido-ligase (AMP-forming), EC 6.3.5.2
   H2O + ATP + L-Glutamine + XMP => PPi + AMP + L-Glutamate + 3 H+ + GMP  (cytosol)
   Genes: (bin20.fa_assembly.RAST.CDS.752 and bin20.fa_assembly.RAST.CDS.752_mRNA) or (bin20.fa_assembly.RAST.CDS.228 and bin20.fa_assembly.RAST.CDS.228_mRNA)
   Rhea 11683, 11681; KEGG R01231; MetaNetX MNXR138486, MNXR100384

23. Xanthosine 5'-phosphate phosphohydrolase, EC 3.1.3.5
   H2O + XMP => Phosphate + Xanthosine  (cytosol)
   Genes: (bin20.fa_assembly.RAST.CDS.1356_mRNA and bin20.fa_assembly.RAST.CDS.1356) or (bin20.fa_assembly.RAST.CDS.3764 and bin20.fa_assembly.RAST.CDS.796_mRNA and bin20.fa_assembly.RAST.CDS.3764_mRNA and bin20.fa_assembly.RAST.CDS.796)
   Rhea 28533, 28531; KEGG R02719; MetaNetX MNXR138658, MNXR102029

24. Inosine 5'-monophosphate phosphohydrolase, EC 3.1.3.5, 3.1.3.99
   H2O + IMP => Phosphate + Inosine  (cytosol)
   Genes: (bin20.fa_assembly.RAST.CDS.1356_mRNA and bin20.fa_assembly.RAST.CDS.1356) or (bin20.fa_assembly.RAST.CDS.3764 and bin20.fa_assembly.RAST.CDS.796_mRNA and bin20.fa_assembly.RAST.CDS.3764_mRNA and bin20.fa_assembly.RAST.CDS.796)
   Rhea 27719, 27721; KEGG R01126; MetaNetX MNXR102030

25. ATP:inosine 5'-phosphotransferase, EC 2.7.1.73
   ATP + Inosine => ADP + H+ + IMP  (cytosol)
   Genes: bin20.fa_assembly.RAST.CDS.160
   Rhea 21141, 21143; KEGG R01131; MetaNetX MNXR100845

26. IMP:NAD+ oxidoreductase, EC 1.1.1.205
   H2O + NAD + IMP => NADH + H+ + XMP  (cytosol)
   Rhea 11711; KEGG R01130; MetaNetX MNXR138530, MNXR100830

27. 2'-Deoxyguanosine 5'-monophosphate phosphohydrolase, EC 3.1.3.5
   H2O + dGMP => Phosphate + Deoxyguanosine  (cytosol)
   Genes: (bin20.fa_assembly.RAST.CDS.1356_mRNA and bin20.fa_assembly.RAST.CDS.1356) or (bin20.fa_assembly.RAST.CDS.3764 and bin20.fa_assembly.RAST.CDS.796_mRNA and bin20.fa_assembly.RAST.CDS.3764_mRNA and bin20.fa_assembly.RAST.CDS.796)
   Rhea 29382; KEGG R01968; MetaNetX MNXR102038

28. 2'-Deoxyguanosine 5'-triphosphate:oxydized-thioredoxin 2'-oxidoreductase, EC 1.17.4.2
   GTP + trdrd => H2O + dGTP + trdox  (cytosol)
   Genes: bin20.fa_assembly.RAST.CDS.1784_mRNA and bin20.fa_assembly.RAST.CDS.1784
   KEGG R02020; MetaNetX MNXR104073

29. dGTP:pyruvate 2-O-phosphotransferase, EC 2.7.1.40
   Pyruvate + dGTP <=> Phosphoenolpyruvate + H+ + dGDP  (cytosol)
   Genes: bin20.fa_assembly.RAST.CDS.4227_mRNA and bin20.fa_assembly.RAST.CDS.126_mRNA and bin20.fa_assembly.RAST.CDS.4227 and bin20.fa_assembly.RAST.CDS.126
   Rhea 30794; KEGG R01858; MetaNetX MNXR95613

30. dATP:pyruvate 2-O-phosphotransferase, EC 2.7.1.40
   Pyruvate + dATP <=> Phosphoenolpyruvate + H+ + dADP  (cytosol)
   Genes: bin20.fa_assembly.RAST.CDS.4227_mRNA and bin20.fa_assembly.RAST.CDS.126_mRNA and bin20.fa_assembly.RAST.CDS.4227 and bin20.fa_assembly.RAST.CDS.126
   Rhea 30730; KEGG R01138; MetaNetX MNXR97145

31. ATP:dAMP phosphotransferase, EC 2.7.4.3, 2.7.4.11
   ATP + H+ + dAMP <=> ADP + dADP  (cytosol)
   Genes: bin20.fa_assembly.RAST.CDS.1610 and bin20.fa_assembly.RAST.CDS.1327 and bin20.fa_assembly.RAST.CDS.1610_mRNA and bin20.fa_assembly.RAST.CDS.1327_mRNA
   Rhea 23103; KEGG R01547; MetaNetX MNXR96117

32. ATP:dADP phosphotransferase, EC 2.7.4.6
   ATP + dADP <=> ADP + dATP  (cytosol)
   Genes: bin20.fa_assembly.RAST.CDS.4125 and bin20.fa_assembly.RAST.CDS.4125_mRNA
   Rhea 27675, 27677; KEGG R01137; MetaNetX MNXR101940

33. ATP:dGDP phosphotransferase, EC 2.7.4.6
   ATP + dGDP <=> ADP + dGTP  (cytosol)
   Genes: bin20.fa_assembly.RAST.CDS.4125 and bin20.fa_assembly.RAST.CDS.4125_mRNA
   Rhea 27691, 27693; KEGG R01857; MetaNetX MNXR96118

34. ATP:GDP phosphotransferase, EC 2.7.4.6
   ATP + GDP <=> ADP + GTP  (cytosol)
   Genes: bin20.fa_assembly.RAST.CDS.4125 and bin20.fa_assembly.RAST.CDS.4125_mRNA
   Rhea 27687, 27689; KEGG R00330; MetaNetX MNXR96119

35. Adenosine 5'-monophosphate phosphohydrolase, EC 3.1.3.5
   H2O + AMP => Phosphate + Adenosine  (cytosol)
   Genes: bin20.fa_assembly.RAST.CDS.1356_mRNA and bin20.fa_assembly.RAST.CDS.1356
   Rhea 29376, 29378; KEGG R00183; MetaNetX MNXR102037

36. 5-carboxyamino-1-(5-phospho-D-ribosyl)imidazole carboxymutase, EC 5.4.99.18
   5-phosphoribosyl-5-carboxyaminoimidazole <=> 5'-Phosphoribosyl-4-carboxy-5-aminoimidazole  (cytosol)
   Genes: bin20.fa_assembly.RAST.CDS.1325 and bin20.fa_assembly.RAST.CDS.1612_mRNA and bin20.fa_assembly.RAST.CDS.157_mRNA and bin20.fa_assembly.RAST.CDS.1612 and bin20.fa_assembly.RAST.CDS.157 and bin20.fa_assembly.RAST.CDS.1325_mRNA
   Rhea 13194, 13196; KEGG R07405; MetaNetX MNXR95645

37. 1-(5-Phosphoribosyl)-5-amino-4-carboxyimidazole:L-aspartate ligase (ADP-forming), EC 6.3.2.6
   ATP + L-Aspartate + 5'-Phosphoribosyl-4-carboxy-5-aminoimidazole => ADP + Phosphate + H+ + SAICAR  (cytosol)
   Genes: bin20.fa_assembly.RAST.CDS.4040_mRNA and bin20.fa_assembly.RAST.CDS.4040
   Rhea 22629, 22631; KEGG R04591; MetaNetX MNXR103158, MNXR108987

38. ATP:IDP phosphotransferase, EC 2.7.4.6
   ATP + IDP <=> ADP + ITP  (cytosol)
   Genes: bin20.fa_assembly.RAST.CDS.4125 and bin20.fa_assembly.RAST.CDS.4125_mRNA
   Rhea 30350; KEGG R00722; MetaNetX MNXR101941

39. ADPribose ribophosphohydrolase, EC 3.6.1.53, 3.6.1.21, 3.6.1.-, 3.6.1.13
   H2O + ADPribose => AMP + 2 H+ + ribose-5-phosphate  (cytosol)
   Genes: bin20.fa_assembly.RAST.CDS.2056 and bin20.fa_assembly.RAST.CDS.2056_mRNA
   Rhea 10415, 10413; KEGG R01054; MetaNetX MNXR106807

40. GTP:pyruvate 2-O-phosphotransferase, EC 2.7.1.40
   Pyruvate + GTP => GDP + Phosphoenolpyruvate + H+  (cytosol)
   Genes: bin20.fa_assembly.RAST.CDS.4227_mRNA and bin20.fa_assembly.RAST.CDS.126_mRNA and bin20.fa_assembly.RAST.CDS.4227 and bin20.fa_assembly.RAST.CDS.126
   Rhea 30298; KEGG R00430; MetaNetX MNXR100460

41. ATP:GTP 3'-diphosphotransferase, EC 2.7.6.5
   ATP + GTP => AMP + 2 H+ + Guanosine 5'-triphosphate,3'-diphosphate  (cytosol)
   Genes: bin20.fa_assembly.RAST.CDS.950
   Rhea 22089, 22091; KEGG R00429; MetaNetX MNXR100457

42. ATP diphosphate-lyase (cyclizing; 3',5'-cyclic-AMP-forming), EC 4.6.1.1
   ATP => PPi + H+ + cAMP  (cytosol)
   Genes: bin20.fa_assembly.RAST.CDS.110_mRNA and bin20.fa_assembly.RAST.CDS.110
   Rhea 15392, 15390; KEGG R00089; MetaNetX MNXR95444

43. Adenosine 3',5'-phosphate 5'-nucleotidohydrolase, EC 3.1.4.53, 3.1.4.17
   H2O + cAMP <=> AMP + H+  (cytosol)
   Genes: bin20.fa_assembly.RAST.CDS.2065_mRNA and bin20.fa_assembly.RAST.CDS.2065
   Rhea 25280, 25278; KEGG R00191; MetaNetX MNXR95886

44. GTP phosphohydrolase (vesicle-releasing), EC 3.6.5.1, 3.6.5.2, 3.6.5.5, 3.6.5.6, 3.6.5.3, 3.6.1.5, 3.6.1.15, 3.6.5.4
   H2O + GTP => Phosphate + GDP + H+  (cytosol)
   Genes: bin20.fa_assembly.RAST.CDS.3276 and bin20.fa_assembly.RAST.CDS.3276_mRNA
   Rhea 19672, 19670; KEGG R00335; MetaNetX MNXR102043

45. 2'-Deoxyadenosine 5'-monophosphate phosphohydrolase, EC 3.1.3.5
   H2O + dAMP => Phosphate + Deoxyadenosine  (cytosol)
   Genes: (bin20.fa_assembly.RAST.CDS.1356_mRNA and bin20.fa_assembly.RAST.CDS.1356) or (bin20.fa_assembly.RAST.CDS.3764 and bin20.fa_assembly.RAST.CDS.796_mRNA and bin20.fa_assembly.RAST.CDS.3764_mRNA and bin20.fa_assembly.RAST.CDS.796)
   Rhea 29374; KEGG R02088; MetaNetX MNXR102036

46. 2'-Deoxyguanosine 5'-diphosphate:oxidized-thioredoxin 2'-oxidoreductase, EC 1.17.4.1
   GDP + trdrd => H2O + dGDP + trdox  (cytosol)
   Genes: bin20.fa_assembly.RAST.CDS.4431 and bin20.fa_assembly.RAST.CDS.164 and bin20.fa_assembly.RAST.CDS.1961
   Rhea 28033, 28032; KEGG R02019; MetaNetX MNXR104062

47. ATP:dIDP phosphotransferase, EC 2.7.4.6
   ATP + dIDP <=> ADP + dITP  (cytosol)
   Genes: bin20.fa_assembly.RAST.CDS.4125 and bin20.fa_assembly.RAST.CDS.4125_mRNA
   Rhea 30942; KEGG R03530; MetaNetX MNXR101934

48. 2'-Deoxyadenosine 5'-triphosphate:oxydized-thioredoxin 2'-oxidoreductase, EC 1.17.4.2
   ATP + trdrd => H2O + dATP + trdox  (cytosol)
   Genes: bin20.fa_assembly.RAST.CDS.1784_mRNA and bin20.fa_assembly.RAST.CDS.1784
   KEGG R02014; MetaNetX MNXR104070

49. rxn04457
   5-Hydroxy-2-oxo-4-ureido-2,5-dihydro-1H-imidazole-5-carboxylate => CO2 + (R)-Allantoin  (cytosol)
   KEGG R06605; MetaNetX MNXR110387

50. ATP hydrolysis, EC 3.6.3.11, 3.6.3.26, 3.6.4.3, 3.6.3.3, 3.6.3.2, 3.6.3.38, 3.6.3.42, 3.6.3.30, 3.6.3.50, 3.6.4.2, 3.6.3.12, 3.6.3.31, 3.6.3.47, 3.6.3.14, 3.6.1.5, 3.6.1.15, 3.6.4.7, 3.6.3.44, 3.6.3.55, 3.6.3.8, 3.6.3.29, 3.6.3.35, 3.6.3.32, 3.6.3.25, 3.6.3.10, 3.6.3.27, 3.6.3.53, 3.6.3.23, 3.6.3.40, 3.6.3.28, 3.6.3.1, 3.6.3.46, 3.6.3.49, 3.6.3.6, 3.6.4.6, 3.6.3.54, 3.6.3.20, 3.6.3.24, 3.6.3.22, 3.6.3.48, 3.6.1.8, 3.6.3.36, 3.6.3.34, 3.6.4.13, 3.6.4.9, 3.6.4.1, 3.6.4.5, 3.6.3.41, 3.6.3.51, 3.6.3.18, 3.6.3.19, 3.6.3.37, 3.6.3.43, 3.6.3.7, 3.6.3.9, 3.6.3.4, 3.6.4.12, 3.6.3.33, 3.6.3.52, 3.6.4.10, 3.6.3.21, 3.6.3.17, 3.6.4.8, 3.6.3.39, 3.6.3.16, 3.6.3.5, 3.6.4.11, 3.6.4.4, 3.6.1.3, 3.6.3.15
   ATP + H2O => ADP + Phosphate + H+  (cytosol)
   Rhea 24129, 20855; KEGG R00086, R10531; MetaNetX MNXR115580, MNXR139991